Pathway: Caprolactam degradation - Rhizobium sp. WYJ-E13
KEGG pathway rhiw00930
Organism: Rhizobium sp. WYJ-E13 (Prokaryotes > Bacteria > Alphaproteobacteria > Rhizobium)
Projected from a reference pathway through KEGG orthologs, so not all of it need apply to this organism.
Class: Metabolism > Xenobiotics biodegradation and metabolism

[Reactions]
- epsilon-Caprolactone => 6-Hydroxyhexanoic acid. epsilon-Caprolactone + H2O <=> 6-Hydroxyhexanoic acid (R03751, EC 3.1.1.17). Catalysed by gluconolactonase: KQ933_17355, KQ933_23385.
- 5-Carboxy-2-pentenoyl-CoA => (3S)-3-Hydroxyadipyl-CoA. 5-Carboxy-2-pentenoyl-CoA + H2O <=> (3S)-3-Hydroxyadipyl-CoA (R06942, EC 4.2.1.17). Catalysed by enoyl-CoA hydratase: KQ933_21530; 3-hydroxyacyl-CoA dehydrogenase / enoyl-CoA hydratase / 3-hydroxybutyryl-CoA epimerase: KQ933_00960.
- (3S)-3-Hydroxyadipyl-CoA => 3-Oxoadipyl-CoA. (3S)-3-Hydroxyadipyl-CoA + NAD+ <=> 3-Oxoadipyl-CoA + NADH + H+ (R06941, EC 1.1.1.35). Catalysed by 3-hydroxyacyl-CoA dehydrogenase / enoyl-CoA hydratase / 3-hydroxybutyryl-CoA epimerase: KQ933_00960.
